# Fatty acid metabolism - Staphylococcus aureus subsp. aureus 11819-97 (CA-MRSA)
KEGG pathway suz01212
Organism: Staphylococcus aureus subsp. aureus 11819-97 (CA-MRSA) (Prokaryotes > Bacteria > Bacilli > Staphylococcus)
Projected from a reference pathway through KEGG orthologs, so not all of it need apply to this organism.
Class: Pathway map

Fatty acid biosynthesis, elongation (module M00083, complete in this genome)
Step 1: Acetyl-[acyl-carrier protein] + Malonyl-[acyl-carrier protein] => Acetoacetyl-[acp]. Acetyl-[acyl-carrier protein] + Malonyl-[acyl-carrier protein] <=> Acetoacetyl-[acp] + CO2 + Acyl-carrier protein (R04355, EC 2.3.1.179). Catalysed by 3-oxoacyl-[acyl-carrier-protein] synthase II: fabF (MS7_0939).
Step 2: Acetoacetyl-[acp] => (3R)-3-Hydroxybutanoyl-[acyl-carrier protein]. (3R)-3-Hydroxybutanoyl-[acyl-carrier protein] + NADP+ <=> Acetoacetyl-[acp] + NADPH + H+ (R04533, EC 1.1.1.100). Catalysed by 3-oxoacyl-[acyl-carrier protein] reductase: fabG (MS7_1189), MS7_1238.
Step 3: (3R)-3-Hydroxybutanoyl-[acyl-carrier protein] => But-2-enoyl-[acyl-carrier protein]. (3R)-3-Hydroxybutanoyl-[acyl-carrier protein] <=> But-2-enoyl-[acyl-carrier protein] + H2O (R04428, EC 4.2.1.59). Catalysed by 3-hydroxyacyl-[acyl-carrier-protein] dehydratase: fabZ (MS7_2115).
Step 4: But-2-enoyl-[acyl-carrier protein] => Butyryl-[acp]. Butyryl-[acp] + NAD+ <=> But-2-enoyl-[acyl-carrier protein] + NADH + H+ (R04429, EC 1.3.1.9). Catalysed by enoyl-[acyl-carrier protein] reductase I: fabI (MS7_0966). Alternatively: Butyryl-[acp] + NADP+ <=> But-2-enoyl-[acyl-carrier protein] + NADPH + H+ (R04430, EC 1.3.1.10). Catalysed by enoyl-[acyl-carrier protein] reductase I: fabI.
Step 5: Butyryl-[acp] + Malonyl-[acyl-carrier protein] => 3-Oxohexanoyl-[acp]. Butyryl-[acp] + Malonyl-[acyl-carrier protein] <=> 3-Oxohexanoyl-[acp] + CO2 + Acyl-carrier protein (R04952, EC 2.3.1.179). Catalysed by 3-oxoacyl-[acyl-carrier-protein] synthase II: fabF.
Step 6: 3-Oxohexanoyl-[acp] => (3R)-3-Hydroxyhexanoyl-[acyl-carrier protein]. (3R)-3-Hydroxyhexanoyl-[acyl-carrier protein] + NADP+ <=> 3-Oxohexanoyl-[acp] + NADPH + H+ (R04953, EC 1.1.1.100). Catalysed by 3-oxoacyl-[acyl-carrier protein] reductase: fabG, MS7_1238.
Step 7: (3R)-3-Hydroxyhexanoyl-[acyl-carrier protein] => trans-Hex-2-enoyl-[acp]. (3R)-3-Hydroxyhexanoyl-[acyl-carrier protein] <=> trans-Hex-2-enoyl-[acp] + H2O (R04954, EC 4.2.1.59). Catalysed by 3-hydroxyacyl-[acyl-carrier-protein] dehydratase: fabZ.
Step 8: trans-Hex-2-enoyl-[acp] => Hexanoyl-[acp]. Hexanoyl-[acp] + NAD+ <=> trans-Hex-2-enoyl-[acp] + NADH + H+ (R04955, EC 1.3.1.9). Catalysed by enoyl-[acyl-carrier protein] reductase I: fabI. Alternatively: Hexanoyl-[acp] + NADP+ <=> trans-Hex-2-enoyl-[acp] + NADPH + H+ (R04956, EC 1.3.1.10). Catalysed by enoyl-[acyl-carrier protein] reductase I: fabI.
Step 9: Hexanoyl-[acp] + Malonyl-[acyl-carrier protein] => 3-Oxooctanoyl-[acp]. Hexanoyl-[acp] + Malonyl-[acyl-carrier protein] <=> 3-Oxooctanoyl-[acp] + CO2 + Acyl-carrier protein (R04957, EC 2.3.1.179). Catalysed by 3-oxoacyl-[acyl-carrier-protein] synthase II: fabF.
Step 10: 3-Oxooctanoyl-[acp] => (3R)-3-Hydroxyoctanoyl-[acyl-carrier protein]. (3R)-3-Hydroxyoctanoyl-[acyl-carrier protein] + NADP+ <=> 3-Oxooctanoyl-[acp] + NADPH + H+ (R04536, EC 1.1.1.100). Catalysed by 3-oxoacyl-[acyl-carrier protein] reductase: fabG, MS7_1238.
Step 11: (3R)-3-Hydroxyoctanoyl-[acyl-carrier protein] => trans-Oct-2-enoyl-[acp]. (3R)-3-Hydroxyoctanoyl-[acyl-carrier protein] <=> trans-Oct-2-enoyl-[acp] + H2O (R04537, EC 4.2.1.59). Catalysed by 3-hydroxyacyl-[acyl-carrier-protein] dehydratase: fabZ.
Step 12: trans-Oct-2-enoyl-[acp] => Octanoyl-[acp]. Octanoyl-[acp] + NAD+ <=> trans-Oct-2-enoyl-[acp] + NADH + H+ (R04958, EC 1.3.1.9). Catalysed by enoyl-[acyl-carrier protein] reductase I: fabI. Alternatively: Octanoyl-[acp] + NADP+ <=> trans-Oct-2-enoyl-[acp] + NADPH + H+ (R04959, EC 1.3.1.10). Catalysed by enoyl-[acyl-carrier protein] reductase I: fabI.
Step 13: Octanoyl-[acp] + Malonyl-[acyl-carrier protein] => 3-Oxodecanoyl-[acp]. Octanoyl-[acp] + Malonyl-[acyl-carrier protein] <=> 3-Oxodecanoyl-[acp] + CO2 + Acyl-carrier protein (R04960, EC 2.3.1.179). Catalysed by 3-oxoacyl-[acyl-carrier-protein] synthase II: fabF.
Step 14: 3-Oxodecanoyl-[acp] => (3R)-3-Hydroxydecanoyl-[acyl-carrier protein]. (3R)-3-Hydroxydecanoyl-[acyl-carrier protein] + NADP+ <=> 3-Oxodecanoyl-[acp] + NADPH (R04534, EC 1.1.1.100). Catalysed by 3-oxoacyl-[acyl-carrier protein] reductase: fabG, MS7_1238.
Step 15: (3R)-3-Hydroxydecanoyl-[acyl-carrier protein] => trans-Dec-2-enoyl-[acp]. (3R)-3-Hydroxydecanoyl-[acyl-carrier protein] <=> trans-Dec-2-enoyl-[acp] + H2O (R04535, EC 4.2.1.59). Catalysed by 3-hydroxyacyl-[acyl-carrier-protein] dehydratase: fabZ.
Step 16: trans-Dec-2-enoyl-[acp] => Decanoyl-[acp]. Decanoyl-[acp] + NAD+ <=> trans-Dec-2-enoyl-[acp] + NADH + H+ (R04961, EC 1.3.1.9). Catalysed by enoyl-[acyl-carrier protein] reductase I: fabI. Alternatively: Decanoyl-[acp] + NADP+ <=> trans-Dec-2-enoyl-[acp] + NADPH + H+ (R04962, EC 1.3.1.10). Catalysed by enoyl-[acyl-carrier protein] reductase I: fabI.
Step 17: Decanoyl-[acp] + Malonyl-[acyl-carrier protein] => 3-Oxododecanoyl-[acp]. Decanoyl-[acp] + Malonyl-[acyl-carrier protein] <=> 3-Oxododecanoyl-[acp] + CO2 + Acyl-carrier protein (R04963, EC 2.3.1.179). Catalysed by 3-oxoacyl-[acyl-carrier-protein] synthase II: fabF.
Step 18: 3-Oxododecanoyl-[acp] => (3R)-3-Hydroxydodecanoyl-[acyl-carrier protein]. (3R)-3-Hydroxydodecanoyl-[acyl-carrier protein] + NADP+ <=> 3-Oxododecanoyl-[acp] + NADPH + H+ (R04964, EC 1.1.1.100). Catalysed by 3-oxoacyl-[acyl-carrier protein] reductase: fabG, MS7_1238.
Step 19: (3R)-3-Hydroxydodecanoyl-[acyl-carrier protein] => trans-Dodec-2-enoyl-[acp]. (3R)-3-Hydroxydodecanoyl-[acyl-carrier protein] <=> trans-Dodec-2-enoyl-[acp] + H2O (R04965, EC 4.2.1.59). Catalysed by 3-hydroxyacyl-[acyl-carrier-protein] dehydratase: fabZ.
Step 20: trans-Dodec-2-enoyl-[acp] => Dodecanoyl-[acyl-carrier protein]. Dodecanoyl-[acyl-carrier protein] + NAD+ <=> trans-Dodec-2-enoyl-[acp] + NADH + H+ (R04724, EC 1.3.1.9). Catalysed by enoyl-[acyl-carrier protein] reductase I: fabI. Alternatively: Dodecanoyl-[acyl-carrier protein] + NADP+ <=> trans-Dodec-2-enoyl-[acp] + NADPH + H+ (R04725, EC 1.3.1.10). Catalysed by enoyl-[acyl-carrier protein] reductase I: fabI.
Step 21: Dodecanoyl-[acyl-carrier protein] + Malonyl-[acyl-carrier protein] => 3-Oxotetradecanoyl-[acp]. Dodecanoyl-[acyl-carrier protein] + Malonyl-[acyl-carrier protein] <=> 3-Oxotetradecanoyl-[acp] + CO2 + Acyl-carrier protein (R04726, EC 2.3.1.179). Catalysed by 3-oxoacyl-[acyl-carrier-protein] synthase II: fabF.
Step 22: 3-Oxotetradecanoyl-[acp] => (3R)-3-Hydroxytetradecanoyl-[acyl-carrier protein]. (3R)-3-Hydroxytetradecanoyl-[acyl-carrier protein] + NADP+ <=> 3-Oxotetradecanoyl-[acp] + NADPH + H+ (R04566, EC 1.1.1.100). Catalysed by 3-oxoacyl-[acyl-carrier protein] reductase: fabG, MS7_1238.
Step 23: (3R)-3-Hydroxytetradecanoyl-[acyl-carrier protein] => trans-Tetradec-2-enoyl-[acp]. (3R)-3-Hydroxytetradecanoyl-[acyl-carrier protein] <=> trans-Tetradec-2-enoyl-[acp] + H2O (R04568, EC 4.2.1.59). Catalysed by 3-hydroxyacyl-[acyl-carrier-protein] dehydratase: fabZ.
Step 24: trans-Tetradec-2-enoyl-[acp] => Tetradecanoyl-[acp]. Tetradecanoyl-[acp] + NAD+ <=> trans-Tetradec-2-enoyl-[acp] + NADH + H+ (R04966, EC 1.3.1.9). Catalysed by enoyl-[acyl-carrier protein] reductase I: fabI. Alternatively: Tetradecanoyl-[acp] + NADP+ <=> trans-Tetradec-2-enoyl-[acp] + NADPH + H+ (R04967, EC 1.3.1.10). Catalysed by enoyl-[acyl-carrier protein] reductase I: fabI.
Step 25: Tetradecanoyl-[acp] + Malonyl-[acyl-carrier protein] => 3-Oxohexadecanoyl-[acp]. Tetradecanoyl-[acp] + Malonyl-[acyl-carrier protein] <=> 3-Oxohexadecanoyl-[acp] + CO2 + Acyl-carrier protein (R04968, EC 2.3.1.179). Catalysed by 3-oxoacyl-[acyl-carrier-protein] synthase II: fabF.
Step 26: 3-Oxohexadecanoyl-[acp] => (3R)-3-Hydroxypalmitoyl-[acyl-carrier protein]. (3R)-3-Hydroxypalmitoyl-[acyl-carrier protein] + NADP+ <=> 3-Oxohexadecanoyl-[acp] + NADPH + H+ (R04543, EC 1.1.1.100). Catalysed by 3-oxoacyl-[acyl-carrier protein] reductase: fabG, MS7_1238.
Step 27: (3R)-3-Hydroxypalmitoyl-[acyl-carrier protein] => trans-Hexadec-2-enoyl-[acp]. (3R)-3-Hydroxypalmitoyl-[acyl-carrier protein] <=> trans-Hexadec-2-enoyl-[acp] + H2O (R04544, EC 4.2.1.59). Catalysed by 3-hydroxyacyl-[acyl-carrier-protein] dehydratase: fabZ.
Step 28: trans-Hexadec-2-enoyl-[acp] => Hexadecanoyl-[acp]. Hexadecanoyl-[acp] + NAD+ <=> trans-Hexadec-2-enoyl-[acp] + NADH + H+ (R04969, EC 1.3.1.9). Catalysed by enoyl-[acyl-carrier protein] reductase I: fabI. Alternatively: Hexadecanoyl-[acp] + NADP+ <=> trans-Hexadec-2-enoyl-[acp] + NADPH + H+ (R04970, EC 1.3.1.10). Catalysed by enoyl-[acyl-carrier protein] reductase I: fabI.

Fatty acid biosynthesis, initiation (module M00082, complete in this genome)
Step 1: Acetyl-CoA => Malonyl-CoA. ATP + Acetyl-CoA + HCO3- <=> ADP + Orthophosphate + Malonyl-CoA (R00742, EC 6.4.1.2). Catalysed by acetyl-CoA carboxylase, biotin carboxylase subunit: accC (MS7_1544), MS7_1622; acetyl-CoA carboxylase carboxyl transferase subunit alpha: accA (MS7_1706); acetyl-CoA carboxylase carboxyl transferase subunit beta: accD (MS7_1707); acetyl-CoA carboxylase biotin carboxyl carrier protein: accB (MS7_1545), MS7_1623.
Step 2: Malonyl-CoA => Malonyl-[acyl-carrier protein]. Malonyl-CoA + Acyl-carrier protein <=> CoA + Malonyl-[acyl-carrier protein] (R01626, EC 2.3.1.39). Catalysed by [acyl-carrier-protein] S-malonyltransferase: fabD (MS7_1188).
Step 3: From the substrate of step 1: Acetyl-CoA => Acetyl-[acyl-carrier protein]. Reaction R01624. No gene is listed for this step.
Step 4: Acetyl-[acyl-carrier protein] + Malonyl-[acyl-carrier protein] => Acetoacetyl-[acp]. Reaction R04355 (fabF), as in step 1 of module M00083.
- Alternative to steps 3-4: Acetyl-CoA + Malonyl-[acyl-carrier protein] => Acetoacetyl-[acp]. Acetyl-CoA + Malonyl-[acyl-carrier protein] <=> Acetoacetyl-[acp] + CoA + CO2 (R10707, EC 2.3.1.180). Catalysed by 3-oxoacyl-[acyl-carrier-protein] synthase III: fabH (MS7_0938).

Further reactions
- (S)-3-Hydroxyhexadecanoyl-CoA <=> 3-Oxopalmitoyl-CoA. (S)-3-Hydroxyhexadecanoyl-CoA + NAD+ <=> 3-Oxopalmitoyl-CoA + NADH + H+ (R04737, EC 1.1.1.35). Catalysed by 3-hydroxyacyl-CoA dehydrogenase: MS7_0218.
- 3-Oxopalmitoyl-CoA <=> Tetradecanoyl-CoA + Acetyl-CoA. Tetradecanoyl-CoA + Acetyl-CoA <=> CoA + 3-Oxopalmitoyl-CoA (R03991, EC 2.3.1.16). Catalysed by acetyl-CoA acyltransferase: MS7_0217.
- (S)-3-Hydroxytetradecanoyl-CoA <=> 3-Oxotetradecanoyl-CoA. (S)-3-Hydroxytetradecanoyl-CoA + NAD+ <=> 3-Oxotetradecanoyl-CoA + NADH (R04739, EC 1.1.1.35). Catalysed by 3-hydroxyacyl-CoA dehydrogenase: MS7_0218.
- 3-Oxotetradecanoyl-CoA <=> Lauroyl-CoA + Acetyl-CoA. Lauroyl-CoA + Acetyl-CoA <=> CoA + 3-Oxotetradecanoyl-CoA (R03858, EC 2.3.1.16). Catalysed by acetyl-CoA acyltransferase: MS7_0217.
- (S)-3-Hydroxydodecanoyl-CoA <=> 3-Oxododecanoyl-CoA. (S)-3-Hydroxydodecanoyl-CoA + NAD+ <=> 3-Oxododecanoyl-CoA + NADH + H+ (R04741, EC 1.1.1.35). Catalysed by 3-hydroxyacyl-CoA dehydrogenase: MS7_0218.
- 3-Oxododecanoyl-CoA <=> Decanoyl-CoA + Acetyl-CoA. Decanoyl-CoA + Acetyl-CoA <=> CoA + 3-Oxododecanoyl-CoA (R04742, EC 2.3.1.16). Catalysed by acetyl-CoA acyltransferase: MS7_0217.
- (S)-Hydroxydecanoyl-CoA <=> 3-Oxodecanoyl-CoA. (S)-Hydroxydecanoyl-CoA + NAD+ <=> 3-Oxodecanoyl-CoA + NADH + H+ (R04743, EC 1.1.1.35). Catalysed by 3-hydroxyacyl-CoA dehydrogenase: MS7_0218.
- 3-Oxodecanoyl-CoA <=> Octanoyl-CoA + Acetyl-CoA. Octanoyl-CoA + Acetyl-CoA <=> CoA + 3-Oxodecanoyl-CoA (R03778, EC 2.3.1.16). Catalysed by acetyl-CoA acyltransferase: MS7_0217.
- (S)-3-Hydroxyoctanoyl-CoA <=> 3-Oxooctanoyl-CoA. (S)-3-Hydroxyoctanoyl-CoA + NAD+ <=> 3-Oxooctanoyl-CoA + NADH + H+ (R04745, EC 1.1.1.35). Catalysed by 3-hydroxyacyl-CoA dehydrogenase: MS7_0218.
- 3-Oxooctanoyl-CoA <=> Hexanoyl-CoA + Acetyl-CoA. Hexanoyl-CoA + Acetyl-CoA <=> CoA + 3-Oxooctanoyl-CoA (R04747, EC 2.3.1.16). Catalysed by acetyl-CoA acyltransferase: MS7_0217.
- (S)-Hydroxyhexanoyl-CoA <=> 3-Oxohexanoyl-CoA. (S)-Hydroxyhexanoyl-CoA + NAD+ <=> 3-Oxohexanoyl-CoA + NADH + H+ (R04748, EC 1.1.1.35). Catalysed by 3-hydroxyacyl-CoA dehydrogenase: MS7_0218.
- 3-Oxohexanoyl-CoA <=> Butanoyl-CoA + Acetyl-CoA. Acetyl-CoA + Butanoyl-CoA <=> CoA + 3-Oxohexanoyl-CoA (R01177, EC 2.3.1.16, 2.3.1.9). Catalysed by acetyl-CoA C-acetyltransferase: thlA (MS7_0344), MS7_0565; acetyl-CoA acyltransferase: MS7_0217.
- (S)-3-Hydroxybutanoyl-CoA <=> Acetoacetyl-CoA. (S)-3-Hydroxybutanoyl-CoA + NAD+ <=> Acetoacetyl-CoA + NADH + H+ (R01975, EC 1.1.1.35). Catalysed by 3-hydroxyacyl-CoA dehydrogenase: MS7_0218.
- Acetoacetyl-CoA <=> Acetyl-CoA. 2 Acetyl-CoA <=> CoA + Acetoacetyl-CoA (R00238, EC 2.3.1.16, 2.3.1.9). Catalysed by acetyl-CoA C-acetyltransferase: thlA, MS7_0565; acetyl-CoA acyltransferase: MS7_0217.
- Hexadecanoic acid => Palmitoyl-CoA. ATP + Hexadecanoic acid + CoA <=> AMP + Palmitoyl-CoA + Diphosphate (R01280, EC 6.2.1.3). Catalysed by long-chain-fatty-acid---CoA ligase: MS7_0220.
- Hexadecanoyl-[acp] => 3-Oxostearoyl-[acp]. Hexadecanoyl-[acp] + Malonyl-[acyl-carrier protein] <=> 3-Oxostearoyl-[acp] + Acyl-carrier protein + CO2 (R07762, EC 2.3.1.179). Catalysed by 3-oxoacyl-[acyl-carrier-protein] synthase II: fabF.
- 3-Oxostearoyl-[acp] => (3R)-3-Hydroxyoctadecanoyl-[acyl-carrier protein]. 3-Oxostearoyl-[acp] + NADPH + H+ <=> (3R)-3-Hydroxyoctadecanoyl-[acyl-carrier protein] + NADP+ (R07763, EC 1.1.1.100). Catalysed by 3-oxoacyl-[acyl-carrier protein] reductase: fabG, MS7_1238.
- (3R)-3-Hydroxyoctadecanoyl-[acyl-carrier protein] => (2E)-Octadecenoyl-[acp]. (3R)-3-Hydroxyoctadecanoyl-[acyl-carrier protein] <=> (2E)-Octadecenoyl-[acp] + H2O (R07764, EC 2.3.1.-, 4.2.1.-). Catalysed by 3-hydroxyacyl-[acyl-carrier-protein] dehydratase: fabZ.
- (2E)-Octadecenoyl-[acp] => Octadecanoyl-[acyl-carrier protein]. (2E)-Octadecenoyl-[acp] + NADH + H+ <=> Octadecanoyl-[acyl-carrier protein] + NAD+ (R07765, EC 1.3.1.9). Catalysed by enoyl-[acyl-carrier protein] reductase I: fabI.

Modules complete in this genome
- beta-Oxidation, acyl-CoA synthesis (M00086)
- Fatty acid biosynthesis, initiation (M00082)
- Fatty acid biosynthesis, elongation (M00083)

Related pathways
- Citrate cycle (TCA cycle)
